Reactions with no subsystem in Nostoc punctiforme (part 2 of 2)
Subsystem of Nostoc-punctiforme (paromita98/RECONSTRUCTION-OF-GENOME-SCALE-METABOLIC-MODEL), a genome-scale metabolic model of Nostoc punctiforme. It holds 295 reactions and 84 genes.

134. protoheme ferro-lyase (protoporphyrin-forming), EC 4.99.1.1
   Fe2+ + Protoporphyrin <-> 2 H+ + Heme  (cytosol)

135. heme-transporting ATPase, EC 3.6.3.41
   H2O [cytosol] + ATP [cytosol] + Heme [cytosol] -> Phosphate [cytosol] + H+ [cytosol] + ADP [cytosol] + Heme [extracellular space]
   Genes: NC_010628_1_3393806_3395197

136. Heme transport via ABC system
   H2O [cytosol] + ATP [cytosol] + Heme [extracellular space] -> Phosphate [cytosol] + H+ [cytosol] + ADP [cytosol] + Heme [cytosol]
   Genes: NC_010628_1_3393806_3395197

137. sirohydrochlorin ferrochelatase
   Fe2+ + Sirohydrochlorin <-> 2 H+ + Siroheme  (cytosol)

138. Glycerol transport via proton symport
   H+ [extracellular space] + Glycerol [extracellular space] -> H+ [cytosol] + Glycerol [cytosol]
   Genes: NC_010628_1_6584522_6583119

139. stearoyl-cardiolipin synthase
   2 Phosphatidylglycerol dioctadecanoyl <-> Glycerol + Stearoylcardiolipin (B. subtilis)  (cytosol)

140. isoheptadecanoyl-cardiolipin synthase
   2 Diisoheptadecanoylphosphatidylglycerol <-> Glycerol + Isoheptadecanoylcardiolipin (B. subtilis)  (cytosol)

141. anteisoheptadecanoyl-cardiolipin synthase
   2 Dianteisoheptadecanoylphosphatidylglycerol <-> Glycerol + Anteisoheptadecanoylcardiolipin (B. subtilis)  (cytosol)

142. Xylitol transport via proton symport
   H+ [extracellular space] + Xylitol [extracellular space] <-> H+ [cytosol] + Xylitol [cytosol]
   Genes: NC_010628_1_6584522_6583119

143. Mannitol transport via proton symport
   H+ [extracellular space] + D-Mannitol [extracellular space] <-> H+ [cytosol] + D-Mannitol [cytosol]
   Genes: NC_010628_1_6584522_6583119

144. Cellobiose transport via proton symport
   H+ [extracellular space] + CELB [extracellular space] <-> H+ [cytosol] + CELB [cytosol]
   Genes: NC_010628_1_6584522_6583119

145. NADP transporter
   NADP [cytosol] <-> NADP [extracellular space]
   Genes: NC_010628_1_1959422_1960801

146. NADH-Ubiquinone Oxidoreductase (Na+ translocating)
   H+ [cytosol] + NADH [cytosol] + 2 Na+ [cytosol] + Ubiquinone-8 [cytosol] -> NAD [cytosol] + 2 Na+ [extracellular space] + Ubiquinol-8 [cytosol]
   Genes: NC_010628_1_2179936_2176880 or NC_010628_1_3098990_3102121 or NC_010628_1_5041388_5044462 or NC_010628_1_6036670_6035435 or NC_010628_1_6117297_6116578 or NC_010628_1_7781512_7782591

147. 4-Aminobutyrate transport via ABC system
   H2O [cytosol] + ATP [cytosol] + GABA [extracellular space] -> Phosphate [cytosol] + H+ [cytosol] + ADP [cytosol] + GABA [cytosol]
   Genes: NC_010628_1_4937946_4937185 or NC_010628_1_5538907_5537783

148. D-mannose transport via ABC system
   H2O [cytosol] + ATP [cytosol] + D-Mannose [extracellular space] -> Phosphate [cytosol] + H+ [cytosol] + ADP [cytosol] + D-Mannose [cytosol]
   Genes: NC_010628_1_7336655_7335300 or NC_010628_1_7593193_7595025

149. D-mannitol transport via ABC system
   H2O [cytosol] + ATP [cytosol] + D-Mannitol [extracellular space] -> Phosphate [cytosol] + H+ [cytosol] + ADP [cytosol] + D-Mannitol [cytosol]
   Genes: NC_010628_1_6766852_6767982

150. Deoxycholate transporter
   H+ [cytosol] + Deoxycholate [cytosol] <-> H+ [extracellular space] + Deoxycholate [extracellular space]
   Genes: NC_010628_1_2179936_2176880 or NC_010628_1_4624066_4625358 or NC_010628_1_5041388_5044462 or NC_010628_1_6903766_6902465

151. H2Ot5
   H2O [extracellular space] <-> H2O [cytosol]

152. CO2 transporter via diffusion
   CO2 [extracellular space] <-> CO2 [cytosol]

153. O2 transport via diffusion
   O2 [extracellular space] <-> O2 [cytosol]

154. 5-Methylthio-D-ribose transport in/out via proton symport
   H+ [extracellular space] + 5-Methylthio-D-ribose [extracellular space] <-> H+ [cytosol] + 5-Methylthio-D-ribose [cytosol]

155. (R)-Propane-1,2-diol transport via diffusion (extracellular to periplasm)
   (R)-1,2-Propanediol [cytosol] <-> (R)-1,2-Propanediol [extracellular space]

156. (S)-Propane-1,2-diol transport via diffusion (extracellular to periplasm)
   1,2-Propanediol [cytosol] <-> 1,2-Propanediol [extracellular space]

157. acetaldehyde transport via diffusion (extracellular to periplasm)
   Acetaldehyde [cytosol] <-> Acetaldehyde [extracellular space]

158. Cyanide transport via diffusion (extracellular to periplasm)
   HCN [cytosol] <-> HCN [extracellular space]

159. Dimethyl sulfoxide transport via diffusion (extracellular to periplasm)
   DMSO [cytosol] <-> DMSO [extracellular space]

160. Dimethyl sulfide transport via diffusion (extracellular to periplasm)
   Methyl sulfide [cytosol] <-> Methyl sulfide [extracellular space]

161. ethanol transport via diffusion (extracellular to periplasm)
   Ethanol [cytosol] <-> Ethanol [extracellular space]

162. formaldehyde transport via diffusion (extracellular to periplasm)
   Formaldehyde [cytosol] <-> Formaldehyde [extracellular space]

163. Glyceraldehyde transport via diffusion (extracellular to periplasm)
   D-Glyceraldehyde [cytosol] <-> D-Glyceraldehyde [extracellular space]

164. hydrogen peroxide transport via diffusion (external)
   H2O2 [cytosol] <-> H2O2 [extracellular space]

165. h2s transport (periplasm)
   H+ [cytosol] + H2S [cytosol] <-> H+ [extracellular space] + H2S [extracellular space]

166. hydrogen transport via diffusion (extracellular to periplasm)
   H2 [cytosol] <-> H2 [extracellular space]

167. Indole transport via diffusion (extracellular to periplasm)
   indol [cytosol] <-> indol [extracellular space]

168. molybdate transport via diffusion (extracellular to periplasm)
   Molybdate [cytosol] <-> Molybdate [extracellular space]

169. nitrious oxide transport via diffusion (extracellular to periplasm)
   Nitrous oxide [cytosol] <-> Nitrous oxide [extracellular space]

170. nitric oxide transport via diffusion (extracellular to periplasm)
   NO [cytosol] <-> NO [extracellular space]

171. propanal transport via diffusion (extracellular to periplasm)
   Propanal [cytosol] <-> Propanal [extracellular space]

172. Trimethylamine N-oxide transport via diffusion (extracellular to periplasm)
   (CH3)3NO [cytosol] <-> (CH3)3NO [extracellular space]

173. Methanethiol Transport
   MTTL [extracellular space] <-> MTTL [cytosol]

174. Methane Transport
   Methane [extracellular space] <-> Methane [cytosol]

175. CO transporter via diffusion
   CO [cytosol] + H+ [extracellular space] <-> H+ [cytosol] + CO [extracellular space]

176. Methanol diffusion
   Methanol [extracellular space] <-> Methanol [cytosol]

177. Nitrogen exchange, diffusion
   N2 [extracellular space] <-> N2 [cytosol]

178. Ex16
   hn [extracellular space] <-> hn [cytosol]

179. TrnRxn_cpd03662
   n-Butanol [cytosol] <-> n-Butanol [extracellular space]

180. Acetone diffusion
   Acetone [cytosol] <-> Acetone [extracellular space]

181. rxn90023_c0
   1,3-Propanediol [cytosol] <-> 1,3-Propanediol [extracellular space]

182. Butyrate transport via proton symport, reversible
   H+ [extracellular space] + Butyrate [extracellular space] <-> H+ [cytosol] + Butyrate [cytosol]

183. (1R,2S)-1-hydroxybutane-1,2,4-tricarboxylate:NAD+ oxidoreductase (decarboxylating), EC 1.1.1.87, 1.1.1.286
   NAD + Homoisocitrate -> CO2 + NADH + 2-Oxoadipate  (cytosol)

184. ATP:deoxyadenosine 5'-phosphotransferase, EC 2.7.1.76
   ATP + Deoxyadenosine -> H+ + ADP + dAMP  (cytosol)

185. ATP:deoxyuridine 5'-phosphotransferase, EC 2.7.1.145, 2.7.1.21, 2.7.1.75
   ATP + Deoxyuridine -> H+ + ADP + dUMP  (cytosol)

186. 5,10-methylenetetrahydrofolate,NADPH:dUMP C-methyltransferase, EC 2.1.1.148
   5-10-Methylenetetrahydrofolate + FADH2 + dUMP -> H+ + FAD + Tetrahydrofolate + dTMP  (cytosol)

187. 5-Methyltetrahydrofolate:Corrinoid Co-methyltransferase, EC 2.1.1.258
   H+ + 5-Methyltetrahydrofolate + Corrinoid <-> Tetrahydrofolate + Methylcorrinoid  (cytosol)

188. CTP:3-deoxy-D-manno-octulosonate cytidylyltransferase, EC 2.7.7.38
   CTP + KDO -> PPi + H+ + CMP-KDO  (cytosol)

189. CMP-3-deoxy-D-manno-oct-2-ulosonate:lipid IVA 3-deoxy-D-manno-oct-2-ulosonate transferase, EC 2.4.99.12
   Lipid IV(A) + CMP-KDO -> H+ + CMP + KDO-lipid IV(A)  (cytosol)

190. CMP-3-deoxy-D-manno-oct-2-ulosonate:(KDO)-lipid IVA 3-deoxy-D-manno-oct-2-ulosonate transferase, EC 2.4.99.13
   CMP-KDO + KDO-lipid IV(A) -> H+ + CMP + kdo2-lipid iva  (cytosol)

191. Endotoxin Synthesis (lauroyl transferase), EC 2.3.1.-, 2.3.1.241
   Dodecanoyl-ACP + kdo2-lipid iva -> ACP + Lauroyl-KDO2-lipid IV(A)  (cytosol)

192. Endotoxin Synthesis (myristoyl transferase), EC 2.3.1.-
   Myristoyl-ACP + Lauroyl-KDO2-lipid IV(A) -> ACP + kdo2-lipid a  (cytosol)

193. heptosyltransferase I (LPS core synthesis), EC 2.4.-.-
   ADP-L-glycero-D-manno-heptose + kdo2-lipid a -> ADP + heptosyl-kdo2-lipidA  (cytosol)

194. heptosyltransferase II (LPS core synthesis), EC 2.-.-.-
   ADP-L-glycero-D-manno-heptose + heptosyl-kdo2-lipidA <-> ADP + heptosyl-heptosyl-kdo2-lipidA  (cytosol)

195. LPS heptose kinase I (LPS core synthesis)
   ATP + heptosyl-heptosyl-kdo2-lipidA -> H+ + ADP + phospho-heptosyl-heptosyl-kdo2-lipidA  (cytosol)

196. heptosyltransferase III (LPS core synthesis)
   ADP-L-glycero-D-manno-heptose + phospho-heptosyl-heptosyl-kdo2-lipidA <-> ADP + heptosyl-phospho-heptosyl-heptosyl-kdo2-lipidA  (cytosol)

197. LPS heptose kinase II (LPS core synthesis)
   ATP + heptosyl-phospho-heptosyl-heptosyl-kdo2-lipidA -> H+ + ADP + phospho-heptosyl-phospho-heptosyl-heptosyl-kdo2-lipidA  (cytosol)

198. 3-deoxy-D-manno-octulosonic acid transferase III (LPS core biosynthesis)
   CMP-KDO + phospho-heptosyl-phospho-heptosyl-heptosyl-kdo2-lipidA -> H+ + CMP + kdo-phospho-heptosyl-phospho-heptosyl-heptosyl-kdo2-lipidA  (cytosol)

199. rhamnosyltransferase I (LPS core biosynthesis)
   4 H+ + dTDP-rhamnose + kdo-phospho-heptosyl-phospho-heptosyl-heptosyl-kdo2-lipidA -> dTDP + inner core oligosaccharide lipid A  (cytosol)

200. glucosyltransferase I (LPS core synthesis)
   UDP-glucose + inner core oligosaccharide lipid A -> 4 H+ + UDP + glucosyl-inner core oligosaccharide lipid A  (cytosol)

201. galactosyltransferase I (LPS core synthesis)
   UDP-glucose + glucosyl-inner core oligosaccharide lipid A <-> UDP + galactosyl-glucosyl-inner core oligosaccharide lipid A  (cytosol)

202. glucosyltransferase II (LPS core synthesis)
   UDP-glucose + galactosyl-glucosyl-inner core oligosaccharide lipid A <-> UDP + glucosyl-galactosyl-glucosyl-inner core oligosaccharide lipid A  (cytosol)

203. glucosyltransferase III (LPS core synthesis)
   UDP-glucose + glucosyl-galactosyl-glucosyl-inner core oligosaccharide lipid A <-> UDP + glucosyl-glucosyl-galactosyl-glucosyl-inner core oligosaccharide lipid A  (cytosol)

204. heptosyltransferase IV (LPS core synthesis)
   ADP-L-glycero-D-manno-heptose + glucosyl-glucosyl-galactosyl-glucosyl-inner core oligosaccharide lipid A <-> ADP + core oligosaccharide lipid A  (cytosol)

205. 2-Hydroxybutane-1,2,4-tricarboxylate hydro-lyase, EC 4.2.1.114
   Homocitrate <-> H2O + cis-Homoaconitate  (cytosol)

206. Homoisocitrate hydro-lyase, EC 4.2.1.114
   Homoisocitrate <-> H2O + cis-Homoaconitate  (cytosol)

207. Adenosyl cobinamide kinase, EC 2.7.1.156
   ATP + Adenosyl cobinamide -> H+ + ADP + Adenosyl cobinamide phosphate  (cytosol)

208. D-glycero-beta-D-manno-heptose-7-phosphate aldose-ketose-isomerase, EC 5.3.1.28
   Sedoheptulose7-phosphate <-> D-Glycero-D-manno-heptose7-phosphate  (cytosol)

209. ATP:D-glycero-beta-D-manno-heptose 7-phosphate 1-phosphotransferase, EC 2.7.1.167
   ATP + D-Glycero-D-manno-heptose7-phosphate -> H+ + ADP + D-Glycero-D-manno-heptose1-7-bisphosphate  (cytosol)

210. D-glycero-beta-D-manno-heptose 1,7-bisphosphate 7-phosphohydrolase, EC 3.1.3.82
   H2O + D-Glycero-D-manno-heptose1-7-bisphosphate -> Phosphate + D-Glycero-D-manno-heptose1-phosphate  (cytosol)

211. ATP:D-glycero-beta-D-manno-heptose 1-phosphate adenylyltransferase, EC 2.7.7.70
   ATP + D-Glycero-D-manno-heptose1-phosphate <-> PPi + ADP-D-glycero-D-manno-heptose  (cytosol)

212. ADP-D-glycero-D-manno-heptose 6-epimerase, EC 5.1.3.20
   ADP-D-glycero-D-manno-heptose <-> ADP-L-glycero-D-manno-heptose  (cytosol)

213. b-ketoacyl synthetase (Iso-C17:0)
   17 H+ + 12 NADPH + 6 Malonyl-CoA + Isovaleryl-CoA -> 5 H2O + 6 CO2 + 12 NADP + 7 CoA + fa11  (cytosol)

214. b-ketoacyl synthetase (Anteiso-C17:0)
   17 H+ + 12 NADPH + 6 Malonyl-CoA + 2-Methylbutyryl-CoA -> 5 H2O + 6 CO2 + 12 NADP + 7 CoA + fa12  (cytosol)

215. 2'-Deoxycytidine diphosphate:oxidized-thioredoxin 2'-oxidoreductase, EC 1.17.4.1
   CDP + trdrd -> H2O + dCDP + trdox  (cytosol)

216. NADH dehydrogenase (ubiquinone-8 & 3 protons) (periplasm), EC 7.1.1.2, 1.6.5.3
   5 H+ [cytosol] + NADH [cytosol] + Ubiquinone-8 [cytosol] <-> NAD [cytosol] + 4 H+ [extracellular space] + Ubiquinol-8 [cytosol]

217. fatty-acyl-CoA synthase (n-C18:0CoA)
   3 H+ + 2 NADPH + Malonyl-CoA + Palmitoyl-CoA -> H2O + CO2 + 2 NADP + CoA + strcoa  (cytosol)

218. acyl-CoA:sn-glycerol-3-phosphate 1-O-acyltransferase, EC 2.3.1.15
   Glycerol-3-phosphate + strcoa -> CoA + 1-octadecanoyl-sn-glycerol 3-phosphate  (cytosol)

219. diaminopimelate dehydrogenase
   2 H+ + NH3 + NADPH + tetrahydrodipicolinate <-> NADP + meso-2,6-Diaminopimelate  (cytosol)

220. sirohydrochlorin dehydrogenase
   NADP + Precorrin 2 <-> 2 H+ + NADPH + Sirohydrochlorin  (cytosol)

221. 2-(2-carboxy-4-methylthiazol-5-yl)ethyl phosphate isomerase, EC 5.3.99.10
   (2R,5Z)-4-methyl-5-[2-(phosphonatooxy)ethylidene]-2,5-dihydro-1,3-thiazole-2-carboxylate -> 2-(2-Carboxy-4-methylthiazol-5-yl)ethyl phosphate  (cytosol)

222. ATP:[ThiS] adenylyltransferase, EC 2.7.7.73
   ATP + C-terminal Gly-Gly residue -> PPi + Adenylated-ThiS-Proteins  (cytosol)

223. ammonia monooxygenase, EC 1.14.99.39
   O2 + NH3 + Ubiquinol-8 -> H2O + H+ + Ubiquinone-8 + Hydroxylamine  (cytosol)

224. hydroxylamine dehydrogenase, EC 1.7.2.6
   H2O [cytosol] + 4 Cytochrome c3+ [cytosol] + Hydroxylamine [cytosol] -> Nitrite [cytosol] + 4 Cytochrome c2+ [cytosol] + 5 H+ [extracellular space]

225. nitrite transport in via proton symport, reversible
   H+ [extracellular space] + Nitrite [extracellular space] <-> H+ [cytosol] + Nitrite [cytosol]
   Genes: NC_010628_1_1880715_1879279

226. nitrite transport out via proton antiport
   Nitrite [cytosol] + H+ [extracellular space] -> H+ [cytosol] + Nitrite [extracellular space]
   Genes: NC_010628_1_1880715_1879279

227. Quinone reductase
   2 Cytochrome c2+ [cytosol] + 3 H+ [extracellular space] + Ubiquinone-8 [cytosol] -> H+ [cytosol] + 2 Cytochrome c3+ [cytosol] + Ubiquinol-8 [cytosol]

228. triacylglycerol acylhydrolase, EC 3.1.1.23, 3.1.1.79
   H2O + Triglyceride <-> H+ + Carboxylic acid + 1,2-Diacyl-sn-glycerol  (cytosol)

229. Diacylglycerol acylhydrolase, EC 3.1.1.23, 3.1.1.79
   H2O + 1,2-Diacyl-sn-glycerol <-> H+ + Glyceride + Carboxylic acid  (cytosol)

230. Glycerophosphodiester phosphodiesterase (Glycerophosphoserine), EC 3.1.4.46
   H2O + Glycerophosphoserine -> H+ + L-Serine + Glycerol-3-phosphate  (cytosol)

231. Phosphatidylglycerol synthase (n-C18:0), EC 2.7.8.5
   Glycerol-3-phosphate + CDP-1,2-dioctadecanoylglycerol -> CMP + Phosphatidylglycerophosphate dioctadecanoyl  (cytosol)

232. phosphatidylglycerol phosphate phosphatase (n-C18:0), EC 3.1.3.27
   H2O + Phosphatidylglycerophosphate dioctadecanoyl -> Phosphate + H+ + Phosphatidylglycerol dioctadecanoyl  (cytosol)

233. isoheptadecanoyl-glycerol-3-phosphate O-acyltransferase, EC 2.3.1.15
   Glycerol-3-phosphate + fa11coa -> CoA + 1-isoheptadecanoyl-sn-glycerol 3-phosphate  (cytosol)

234. anteisoheptadecanoyl-glycerol-3-phosphate O-acyltransferase, EC 2.3.1.15
   Glycerol-3-phosphate + fa12coa -> CoA + 1-anteisoheptadecanoyl-sn-glycerol 3-phosphate  (cytosol)

235. isoheptadecanoyl-CDPdiacylglycerol:sn-glycerol-3-phosphate 3-phosphatidyltransferase, EC 2.7.8.5
   Glycerol-3-phosphate + CDP-1,2-diisoheptadecanoylglycerol <-> CMP + Diisoheptadecanoylphosphatidylglycerophosphate  (cytosol)

236. isoheptadecanoyl-Phosphatidylglycerophosphate phosphohydrolase, EC 3.1.3.27
   H2O + Diisoheptadecanoylphosphatidylglycerophosphate -> Phosphate + H+ + Diisoheptadecanoylphosphatidylglycerol  (cytosol)

237. anteisoheptadecanoyl-CDPdiacylglycerol:sn-glycerol-3-phosphate 3-phosphatidyltransferase, EC 2.7.8.5
   Glycerol-3-phosphate + CDP-1,2-dianteisoheptadecanoylglycerol <-> CMP + Dianteisoheptadecanoylphosphatidylglycerophosphate  (cytosol)

238. anteisoheptadecanoyl-Phosphatidylglycerophosphate phosphohydrolase, EC 3.1.3.27
   H2O + Dianteisoheptadecanoylphosphatidylglycerophosphate -> Phosphate + H+ + Dianteisoheptadecanoylphosphatidylglycerol  (cytosol)

239. Fatty acid (dodecanoate) transport via facilitated irreversible diffusion (extracellular to periplasm)
   ddca [cytosol] <-> ddca [extracellular space]

240. diacylglycerol kinase (n-C18:0), EC 2.7.1.107
   ATP + 1,2-Diacyl-sn-glycerol dioctadecanoyl -> ADP + 1,2-dioctadecanoyl-sn-glycerol 3-phosphate  (cytosol)

241. D-sorbitol transport in via proton symport
   H+ [extracellular space] + Sorbitol [extracellular space] <-> H+ [cytosol] + Sorbitol [cytosol]

242. CTP aminohydrolase, EC 3.5.4.13
   H2O + H+ + CTP -> NH3 + UTP  (cytosol)

243. TYRt6, EC 2.A.3.1.-
   H+ [extracellular space] + L-Tyrosine [extracellular space] <-> H+ [cytosol] + L-Tyrosine [cytosol]

244. D-gluconate transport via proton symport, reversible
   H+ [extracellular space] + GLCN [extracellular space] <-> H+ [cytosol] + GLCN [cytosol]

245. NAD transport, nuclear through pores
   NAD [extracellular space] <-> NAD [cytosol]

246. Riboflavin permease
   Riboflavin [extracellular space] <-> Riboflavin [cytosol]

247. Pantothenate reversible transport via proton symport
   H+ [extracellular space] + PAN [extracellular space] <-> H+ [cytosol] + PAN [cytosol]

248. zinc transport via ABC system, EC 3.A.1.15.-, 7.2.2.s
   H2O [cytosol] + ATP [cytosol] + Zn2+ [extracellular space] -> Phosphate [cytosol] + H+ [cytosol] + ADP [cytosol] + Zn2+ [cytosol]
   Genes: NC_010628_1_1769438_1766838 or NC_010628_1_2079416_2077431 or NC_010628_1_5047176_5045188 or NC_010628_1_6046214_6048031 or NC_010628_1_6101424_6102413

249. Zn2+-exporting ATPase, EC 3.6.3.5, 7.2.2.j
   H2O [cytosol] + ATP [cytosol] + Zn2+ [cytosol] -> Phosphate [cytosol] + H+ [cytosol] + ADP [cytosol] + Zn2+ [extracellular space]
   Genes: NC_010628_1_1769438_1766838 or NC_010628_1_2079416_2077431 or NC_010628_1_5047176_5045188 or NC_010628_1_6046214_6048031 or NC_010628_1_6101424_6102413

250. zinc (Zn+2) transport out via proton antiport (periplasm)
   Zn2+ [cytosol] + 2 H+ [extracellular space] <-> 2 H+ [cytosol] + Zn2+ [extracellular space]
   Genes: NC_010628_1_2179936_2176880 or NC_010628_1_3390959_3389664 or NC_010628_1_3869017_3869769 or NC_010628_1_5041388_5044462 or NC_010632_1_152065_155100

251. ATP phosphohydrolase (polar-amino-acid-importing), EC 3.6.3.21
   H2O [cytosol] + ATP [cytosol] + L-Lysine [extracellular space] -> Phosphate [cytosol] + H+ [cytosol] + ADP [cytosol] + L-Lysine [cytosol]
   Genes: NC_010628_1_3552030_3551293 or NC_010628_1_3552157_3553659 or NC_010628_1_7809479_7810156 or NC_010628_1_7810860_7811585

252. L-lysine transport out via proton antiport reversible
   L-Lysine [cytosol] + H+ [extracellular space] -> H+ [cytosol] + L-Lysine [extracellular space]
   Genes: NC_010628_1_3797942_3799393 or NC_010628_1_6903766_6902465

253. Lysine transporter
   L-Lysine [extracellular space] + H+ [extracellular space] <-> H+ [cytosol] + L-Lysine [cytosol]
   Genes: NC_010628_1_3797942_3799393 or NC_010628_1_6903766_6902465

254. ATP phosphohydrolase (polar-amino-acid-importing), EC 3.6.3.21, 3.A.1.3.-
   H2O [cytosol] + ATP [cytosol] + L-Arginine [extracellular space] -> Phosphate [cytosol] + H+ [cytosol] + ADP [cytosol] + L-Arginine [cytosol]
   Genes: NC_010628_1_3552030_3551293 or NC_010628_1_3552157_3553659 or NC_010628_1_7809479_7810156 or NC_010628_1_7810860_7811585

255. Arginine symporter
   L-Arginine [extracellular space] + H+ [extracellular space] <-> H+ [cytosol] + L-Arginine [cytosol]
   Genes: NC_010628_1_3797942_3799393 or NC_010628_1_6903766_6902465

256. L-arginine transport out via proton antiport (cytoplasm to periplasm)
   L-Arginine [cytosol] + H+ [extracellular space] -> H+ [cytosol] + L-Arginine [extracellular space]
   Genes: NC_010628_1_3797942_3799393 or NC_010628_1_6903766_6902465

257. ornithine transport via ABC system, EC 3.6.3.21
   H2O [cytosol] + ATP [cytosol] + Ornithine [extracellular space] -> Phosphate [cytosol] + H+ [cytosol] + ADP [cytosol] + Ornithine [cytosol]
   Genes: NC_010628_1_3552015_3551287 or NC_010628_1_3552157_3553659

258. Arginine permease
   Ornithine [extracellular space] + H+ [extracellular space] <-> H+ [cytosol] + Ornithine [cytosol]
   Genes: NC_010628_1_3797942_3799393

259. ornithine mitochondrial transport via proton antiport
   Ornithine [cytosol] + H+ [extracellular space] -> H+ [cytosol] + Ornithine [extracellular space]
   Genes: NC_010628_1_3797942_3799393

260. L-ornithine carboxy-lyase (putrescine-forming), EC 4.1.1.17
   H+ + Ornithine -> CO2 + Putrescine  (cytosol)

261. monosaccharide-transporting ATPase, EC 3.6.3.17
   H2O [cytosol] + ATP [cytosol] + D-Ribose [extracellular space] -> Phosphate [cytosol] + H+ [cytosol] + ADP [cytosol] + D-Ribose [cytosol]
   Genes: NC_010628_1_5860658_5859180 or NC_010628_1_6587168_6585618

262. D-ribose transport out via ABC system, EC 3.A.1.2.-
   H2O [cytosol] + ATP [cytosol] + D-Ribose [cytosol] -> Phosphate [cytosol] + H+ [cytosol] + ADP [cytosol] + D-Ribose [extracellular space]
   Genes: NC_010628_1_5860658_5859180 or NC_010628_1_6587168_6585618

263. ATP phosphohydrolase (polar-amino-acid-importing), EC 3.6.3.21
   H2O [cytosol] + ATP [cytosol] + L-Histidine [extracellular space] -> Phosphate [cytosol] + H+ [cytosol] + ADP [cytosol] + L-Histidine [cytosol]
   Genes: NC_010628_1_3435248_3434127 or NC_010628_1_3552030_3551293 or NC_010628_1_3552157_3553659 or NC_010628_1_7809479_7810156 or NC_010628_1_7810860_7811585

264. HISt2
   L-Histidine [extracellular space] + H+ [extracellular space] <-> H+ [cytosol] + L-Histidine [cytosol]
   Genes: NC_010628_1_3797942_3799393 or NC_010628_1_6903766_6902465

265. L-histidine transport in via proton antiport (vacuolar)
   L-Histidine [cytosol] + H+ [extracellular space] -> H+ [cytosol] + L-Histidine [extracellular space]
   Genes: NC_010628_1_3797942_3799393 or NC_010628_1_6903766_6902465

266. Cobalt-ABC transport
   H2O [cytosol] + ATP [cytosol] + Co2+ [extracellular space] -> Phosphate [cytosol] + H+ [cytosol] + ADP [cytosol] + Co2+ [cytosol]
   Genes: NC_010628_1_2079416_2077431 or NC_010628_1_3393482_3395239 or NC_010628_1_5047176_5045188

267. Cobalt (Co+2) ABC transporter (periplasm)
   H2O [cytosol] + ATP [cytosol] + Co2+ [cytosol] -> Phosphate [cytosol] + H+ [cytosol] + ADP [cytosol] + Co2+ [extracellular space]
   Genes: NC_010628_1_2079416_2077431 or NC_010628_1_3393482_3395239 or NC_010628_1_5047176_5045188

268. cobalt (Co+2) transport out via proton antiport (periplasm)
   Co2+ [cytosol] + 2 H+ [extracellular space] <-> 2 H+ [cytosol] + Co2+ [extracellular space]
   Genes: NC_010628_1_3390959_3389664 or NC_010628_1_3869017_3869769 or NC_010632_1_152065_155100

269. L-arabinose transport via ABC system
   H2O [cytosol] + ATP [cytosol] + L-Arabinose [extracellular space] -> Phosphate [cytosol] + H+ [cytosol] + ADP [cytosol] + L-Arabinose [cytosol]
   Genes: NC_010628_1_5860646_5859180 or NC_010628_1_6587168_6585618 or NC_010628_1_7336655_7335300

270. L-arabinose transport via proton symport
   L-Arabinose [extracellular space] + H+ [extracellular space] <-> H+ [cytosol] + L-Arabinose [cytosol]
   Genes: NC_010628_1_6584522_6583119 or NC_010628_1_6903766_6902465

271. L-arabinose transport via proton antiport (periplasm)
   L-Arabinose [cytosol] + H+ [extracellular space] -> H+ [cytosol] + L-Arabinose [extracellular space]
   Genes: NC_010628_1_6584522_6583119 or NC_010628_1_6903766_6902465

272. nickel transport via ABC system, EC 3.6.3.24, 7.2.2.i
   H2O [cytosol] + ATP [cytosol] + Ni2+ [extracellular space] -> Phosphate [cytosol] + H+ [cytosol] + ADP [cytosol] + Ni2+ [cytosol]
   Genes: NC_010628_1_2079416_2077431 or NC_010628_1_3393482_3395239 or NC_010628_1_5047176_5045188 or NC_010628_1_7593181_7594119

273. Nickle (Ni+2) ABC transporter (periplasm)
   H2O [cytosol] + ATP [cytosol] + Ni2+ [cytosol] -> Phosphate [cytosol] + H+ [cytosol] + ADP [cytosol] + Ni2+ [extracellular space]
   Genes: NC_010628_1_2079416_2077431 or NC_010628_1_3393482_3395239 or NC_010628_1_5047176_5045188 or NC_010628_1_7593181_7594119

274. nickle (Ni+2) transport out via proton antiport (periplasm)
   Ni2+ [cytosol] + 2 H+ [extracellular space] <-> 2 H+ [cytosol] + Ni2+ [extracellular space]
   Genes: NC_010628_1_3390959_3389664 or NC_010628_1_3869017_3869769 or NC_010632_1_152065_155100

275. ATP phosphohydrolase (polar-amino-acid-importing), EC 3.6.3.21
   H2O [cytosol] + ATP [cytosol] + L-Cysteine [extracellular space] -> Phosphate [cytosol] + H+ [cytosol] + ADP [cytosol] + L-Cysteine [cytosol]
   Genes: NC_010628_1_6350991_6351644 or NC_010628_1_7810860_7811585

276. L-cysteine export via ABC system (cytoplasm to periplasm)
   H2O [cytosol] + ATP [cytosol] + L-Cysteine [cytosol] -> Phosphate [cytosol] + H+ [cytosol] + ADP [cytosol] + L-Cysteine [extracellular space]
   Genes: NC_010628_1_6350991_6351644 or NC_010628_1_7810860_7811585

277. L-cysteine reversible transport via proton symport
   H+ [extracellular space] + L-Cysteine [extracellular space] <-> H+ [cytosol] + L-Cysteine [cytosol]
   Genes: NC_010628_1_5041388_5044462

278. calcium efflux  via ABC system, EC 3.6.3.-, 3.6.3.8, 7.2.2.h
   H2O [cytosol] + ATP [cytosol] + Ca2+ [cytosol] -> Phosphate [cytosol] + H+ [cytosol] + ADP [cytosol] + Ca2+ [extracellular space]
   Genes: NC_010628_1_2079416_2077431 or NC_010628_1_5047176_5045188 or NC_010628_1_7640115_7637308

279. calcium transport in/out via proton antiporter, EC 2.A.19.-.-
   2 H+ [extracellular space] + Ca2+ [cytosol] <-> 2 H+ [cytosol] + Ca2+ [extracellular space]
   Genes: NC_010628_1_7781524_7782600 or NC_010628_1_7904080_7905624

280. calcium transport via ABC system, EC 3.6.3.-
   H2O [cytosol] + ATP [cytosol] + Ca2+ [extracellular space] -> Phosphate [cytosol] + H+ [cytosol] + ADP [cytosol] + Ca2+ [cytosol]
   Genes: NC_010628_1_2079416_2077431 or NC_010628_1_5047176_5045188 or NC_010628_1_7640115_7637308

281. calcium / sodium antiporter (1:1)
   3 Na+ [extracellular space] + Ca2+ [cytosol] -> 3 Na+ [cytosol] + Ca2+ [extracellular space]
   Genes: NC_010628_1_7781524_7782600 or NC_010628_1_7904080_7905624

282. Cadmium-translocating P-type ATPase, EC 3.6.3.3, 3.6.3.46, 3.A.3.-.-
   H2O [cytosol] + ATP [cytosol] + Cd2+ [cytosol] -> Phosphate [cytosol] + H+ [cytosol] + ADP [cytosol] + Cd2+ [extracellular space]
   Genes: NC_010628_1_1769438_1766838 or NC_010628_1_2079416_2077431 or NC_010628_1_5047176_5045188 or NC_010628_1_649555_647588 or NC_010628_1_7640118_7637317

283. cadmium (Cd+2) transport out via proton antiport (periplasm)
   H+ [extracellular space] + Cd2+ [cytosol] <-> H+ [cytosol] + Cd2+ [extracellular space]
   Genes: NC_010628_1_3390959_3389664 or NC_010628_1_3869017_3869769 or NC_010628_1_7781512_7782591 or NC_010632_1_152065_155100

284. cadmium transport in via ABC system
   H2O [cytosol] + ATP [cytosol] + Cd2+ [extracellular space] -> Phosphate [cytosol] + H+ [cytosol] + ADP [cytosol] + Cd2+ [cytosol]
   Genes: NC_010628_1_1769438_1766838 or NC_010628_1_2079416_2077431 or NC_010628_1_5047176_5045188 or NC_010628_1_649555_647588 or NC_010628_1_7640118_7637317

285. Copper-transporting ATPase, EC 3.6.3.-, 3.6.3.4, 3.A.3.-.-
   H2O [cytosol] + ATP [cytosol] + Cu2+ [cytosol] -> Phosphate [cytosol] + H+ [cytosol] + ADP [cytosol] + Cu2+ [extracellular space]
   Genes: NC_010628_1_1769420_1766835 or NC_010628_1_2079416_2077431 or NC_010628_1_5047176_5045188 or NC_010628_1_612379_610031

286. copper transport out via proton antiport
   H+ [extracellular space] + Cu2+ [cytosol] <-> H+ [cytosol] + Cu2+ [extracellular space]
   Genes: NC_010628_1_2179936_2176880 or NC_010628_1_3390959_3389664 or NC_010628_1_3869017_3869769 or NC_010628_1_5041388_5044462 or NC_010632_1_152065_155100

287. Copper transport via ABC system
   H2O [cytosol] + ATP [cytosol] + Cu2+ [extracellular space] -> Phosphate [cytosol] + H+ [cytosol] + ADP [cytosol] + Cu2+ [cytosol]
   Genes: NC_010628_1_1769420_1766835 or NC_010628_1_2079416_2077431 or NC_010628_1_5047176_5045188 or NC_010628_1_612379_610031

288. formate transport in via proton symport
   H+ [extracellular space] + Formate [extracellular space] <-> H+ [cytosol] + Formate [cytosol]
   Genes: NC_010628_1_1878952_1876712

289. formate transport out via proton antiport
   Formate [cytosol] + H+ [extracellular space] -> H+ [cytosol] + Formate [extracellular space]
   Genes: NC_010628_1_1878952_1876712

290. oxalate formate antiporter
   Formate [cytosol] + H+ [extracellular space] + Oxalate [extracellular space] <-> H+ [cytosol] + Oxalate [cytosol] + Formate [extracellular space]
   Genes: NC_010628_1_1878952_1876712

291. Transport of succinate, extracellular, EC 2.A.56.-.-
   2 H+ [extracellular space] + Succinate [extracellular space] <-> 2 H+ [cytosol] + Succinate [cytosol]
   Genes: NC_010628_1_3797942_3799393 or NC_010628_1_6036670_6035435

292. succinate transport out via proton antiport (periplasm)
   Succinate [cytosol] + H+ [extracellular space] -> H+ [cytosol] + Succinate [extracellular space]
   Genes: NC_010628_1_3797942_3799393 or NC_010628_1_6036670_6035435

293. Succinate transport via ABC system
   H2O [cytosol] + ATP [cytosol] + Succinate [extracellular space] -> Phosphate [cytosol] + H+ [cytosol] + ADP [cytosol] + Succinate [cytosol]
   Genes: NC_010628_1_3432233_3430503

294. Lactose transport via proton aniport (periplasm)
   H+ [extracellular space] + LACT [cytosol] -> H+ [cytosol] + LACT [extracellular space]
   Genes: NC_010628_1_6584522_6583119

295. Lactose transport via proton symport (periplasm)
   H+ [extracellular space] + LACT [extracellular space] <-> H+ [cytosol] + LACT [cytosol]
   Genes: NC_010628_1_6584522_6583119